One subsystem of Leuconostoc mesenteroides strain LK-151 (Tjmoutinho/Lactobacillus), a genome-scale metabolic model of Leuconostoc mesenteroides: 3 reactions and 2 genes.
The model file names no subsystems; reactions are grouped by the subsystem or pathway that their identifiers have in BiGG, VMH, KEGG or MetaCyc, so a group may be only a fragment of its pathway.

reaction | equation | compartment | EC | gene rule | PMID
rxn03366 | H2O + NADP + 5-(2'-Formylethyl)-4,6-dihydroxypicolinate <=> NADPH + 2 H+ + 5-(2'-Carboxyethyl)-4,6-dihydroxypicolinate | cytosol | 1.2.1.- | 1245__SBML_DOT0SBML_DOT__peg_._101 | -
rxn03365 | H2O + NAD + 5-(2'-Formylethyl)-4,6-dihydroxypicolinate <=> NADH + 2 H+ + 5-(2'-Carboxyethyl)-4,6-dihydroxypicolinate | cytosol | 1.2.1.- | 1245__SBML_DOT0SBML_DOT__peg_._101 | -
Indole-3-acetamide amidohydrolase | H2O + Indole-3-acetamide => NH3 + Indoleacetate | cytosol | 3.5.1.4 | 1245__SBML_DOT0SBML_DOT__peg_._258 | -

Genes: 1245__SBML_DOT0SBML_DOT__peg_._101, 1245__SBML_DOT0SBML_DOT__peg_._258

Subsystem: Tryptophan metabolism